# Metabolic pathways - Orcinus orca (killer whale) (part 6 of 15)
KEGG pathway oor01100
Organism: Orcinus orca (killer whale) (Eukaryotes > Animals > Mammals > Artiodactyla)
Projected from a reference pathway through KEGG orthologs, so not all of it need apply to this organism.

## Proline biosynthesis, glutamate => proline (module M00015, complete in this genome)
3. L-Glutamate 5-semialdehyde <=> (S)-1-Pyrroline-5-carboxylate. L-Glutamate 5-semialdehyde <=> (S)-1-Pyrroline-5-carboxylate + H2O (R03314). Non-enzymatic.
4. (S)-1-Pyrroline-5-carboxylate <=> L-Proline. Reaction R01251 (PYCR1, PYCR3, PYCR2), as in step 3 of module M00972.

## Acylglycerol degradation (module M00098, complete in this genome)
1. Triacylglycerol <=> 1,2-Diacyl-sn-glycerol. Triacylglycerol + H2O <=> 1,2-Diacyl-sn-glycerol + Fatty acid (R02250, EC 3.1.1.3). Catalysed by bile salt-stimulated lipase: CEL (101274747); patatin-like phospholipase domain-containing protein 3: PNPLA3 (101278189); pancreatic triacylglycerol lipase: PNLIP (101282289); pancreatic lipase-related protein 1: PNLIPRP1 (101282048); pancreatic lipase-related protein 2: 101281463; pancreatic lipase-related protein 3: PNLIPRP3 (101282538); gastric triacylglycerol lipase: 101290327; patatin-like phospholipase domain-containing protein 2: PNPLA2 (101283683); hepatic triacylglycerol lipase: LIPC (101275528); endothelial lipase: LIPG (101280035).
2. 1,2-Diacyl-sn-glycerol <=> 1-Acylglycerol. 1,2-Diacyl-sn-glycerol + H2O <=> 1-Acylglycerol + Fatty acid (R02687, EC 3.1.1.3). Catalysed by bile salt-stimulated lipase: CEL; patatin-like phospholipase domain-containing protein 3: PNPLA3; pancreatic triacylglycerol lipase: PNLIP; pancreatic lipase-related protein 1: PNLIPRP1; pancreatic lipase-related protein 2: 101281463; pancreatic lipase-related protein 3: PNLIPRP3; gastric triacylglycerol lipase: 101290327; patatin-like phospholipase domain-containing protein 2: PNPLA2; hepatic triacylglycerol lipase: LIPC; endothelial lipase: LIPG.
3. 1-Acylglycerol <=> Glycerol. 1-Acylglycerol + H2O <=> Glycerol + Fatty acid (R01351, EC 3.1.1.23). Catalysed by acylglycerol lipase: MGLL (101285325); abhydrolase domain-containing protein 16A: ABHD16A (101287539).

## Propanoyl-CoA metabolism, propanoyl-CoA => succinyl-CoA (module M00741, complete in this genome)
1. Propanoyl-CoA <=> (S)-Methylmalonyl-CoA. ATP + Propanoyl-CoA + HCO3- <=> ADP + Orthophosphate + (S)-Methylmalonyl-CoA (R01859, EC 6.4.1.3). Catalysed by propionyl-CoA carboxylase alpha subunit: PCCA (101286376); propionyl-CoA carboxylase beta subunit: PCCB (101277040).
2. (S)-Methylmalonyl-CoA <=> (R)-Methylmalonyl-CoA. (R)-Methylmalonyl-CoA <=> (S)-Methylmalonyl-CoA (R02765, EC 5.1.99.1). Catalysed by methylmalonyl-CoA/ethylmalonyl-CoA epimerase: MCEE (101269405).
3. (R)-Methylmalonyl-CoA <=> Succinyl-CoA (R00833, EC 5.4.99.2). Catalysed by methylmalonyl-CoA mutase: MMUT (101271835).

## Betaine biosynthesis, choline => betaine (module M00555, complete in this genome)
1. Choline <=> Betaine aldehyde. Choline + Acceptor <=> Betaine aldehyde + Reduced acceptor (R01025, EC 1.1.99.1). Catalysed by choline dehydrogenase: CHDH (101277500).
2. Betaine aldehyde <=> Betaine. Betaine aldehyde + NAD+ + H2O <=> Betaine + NADH + 2 H+ (R02565, EC 1.2.1.8). Catalysed by aldehyde dehydrogenase family 7 member A1: ALDH7A1. Alternatively: Betaine aldehyde + NADP+ + H2O <=> Betaine + NADPH + 2 H+ (R02566, EC 1.2.1.8). Catalysed by aldehyde dehydrogenase family 7 member A1: ALDH7A1.

## Glycosphingolipid biosynthesis, ganglio series, LacCer => GT3 (module M00069, complete in this genome)
1. Lactosylceramide <=> GM3. CMP-N-acetylneuraminate + Lactosylceramide <=> CMP + GM3 (R05937, EC 2.4.3.9). Catalysed by lactosylceramide alpha-2,3-sialyltransferase (sialyltransferase 9): ST3GAL5 (101270788).
2. GM3 <=> GD3. CMP-N-acetylneuraminate + GM3 <=> CMP + GD3 (R05940, EC 2.4.3.8). Catalysed by alpha-N-acetylneuraminate alpha-2,8-sialyltransferase (sialyltransferase 8A): ST8SIA1 (101285691).
3. GD3 <=> GT3. CMP-N-acetylneuraminate + GD3 <=> CMP + GT3 (R05947, EC 2.4.3.8). Catalysed by alpha-N-acetyl-neuraminate alpha-2,8-sialyltransferase (sialyltransferase 8E): ST8SIA5 (101276071); alpha-N-acetylneuraminate alpha-2,8-sialyltransferase (sialyltransferase 8A): ST8SIA1.

## Phosphatidylcholine (PC) biosynthesis, choline => PC (module M00090, complete in this genome)
1. Choline <=> Choline phosphate. ATP + Choline <=> ADP + Choline phosphate (R01021, EC 2.7.1.32). Catalysed by choline/ethanolamine kinase: CHKA (101269820), CHKB (101269991).
2. Choline phosphate <=> CDP-choline. CTP + Choline phosphate <=> Diphosphate + CDP-choline (R01890, EC 2.7.7.15). Catalysed by choline-phosphate cytidylyltransferase: PCYT1A (101274783), PCYT1B (101289130).
3. CDP-choline <=> Phosphatidylcholine. CDP-choline + 1,2-Diacyl-sn-glycerol <=> CMP + Phosphatidylcholine (R01321, EC 2.7.8.2). Catalysed by diacylglycerol cholinephosphotransferase: CHPT1 (101272174); choline/ethanolamine phosphotransferase: CEPT1 (101285127).

## Phosphatidylcholine (PC) biosynthesis, PE => PC (module M00091, complete in this genome)
1. Phosphatidylethanolamine <=> Phosphatidyl-N-methylethanolamine. S-Adenosyl-L-methionine + Phosphatidylethanolamine <=> S-Adenosyl-L-homocysteine + Phosphatidyl-N-methylethanolamine (R02056, EC 2.1.1.17). Catalysed by phosphatidylethanolamine/phosphatidyl-N-methylethanolamine N-methyltransferase: PEMT (101278054).
2. Phosphatidyl-N-methylethanolamine <=> Phosphatidyl-N-dimethylethanolamine. S-Adenosyl-L-methionine + Phosphatidyl-N-methylethanolamine <=> S-Adenosyl-L-homocysteine + Phosphatidyl-N-dimethylethanolamine (R03424, EC 2.1.1.71). Catalysed by phosphatidylethanolamine/phosphatidyl-N-methylethanolamine N-methyltransferase: PEMT.
3. Phosphatidyl-N-dimethylethanolamine <=> Phosphatidylcholine. S-Adenosyl-L-methionine + Phosphatidyl-N-dimethylethanolamine <=> S-Adenosyl-L-homocysteine + Phosphatidylcholine (R01320, EC 2.1.1.71). Catalysed by phosphatidylethanolamine/phosphatidyl-N-methylethanolamine N-methyltransferase: PEMT.

## Phosphatidylethanolamine (PE) biosynthesis, ethanolamine => PE (module M00092, complete in this genome)
1. Ethanolamine <=> Ethanolamine phosphate. ATP + Ethanolamine <=> ADP + Ethanolamine phosphate (R01468, EC 2.7.1.82). Catalysed by ethanolamine kinase: ETNK1 (101284242), ETNK2 (101284460); choline/ethanolamine kinase: CHKA, CHKB.
2. Ethanolamine phosphate <=> CDP-ethanolamine. CTP + Ethanolamine phosphate <=> Diphosphate + CDP-ethanolamine (R02038, EC 2.7.7.14). Catalysed by ethanolamine-phosphate cytidylyltransferase: PCYT2 (101276023).
3. CDP-ethanolamine <=> Phosphatidylethanolamine. CDP-ethanolamine + 1,2-Diacyl-sn-glycerol <=> CMP + Phosphatidylethanolamine (R02057, EC 2.7.8.1). Catalysed by ethanolaminephosphotransferase: 101286679, SELENOI (101287625); choline/ethanolamine phosphotransferase: CEPT1.

## Glycogen biosynthesis, glucose-1P => glycogen/starch (module M00854, complete in this genome)
1. D-Glucose 1-phosphate <=> UDP-glucose. Reaction R00289 (UGP2), as in step 1 of module M00129.
2. UDP-glucose <=> Amylose. UDP-glucose + Amylose <=> UDP + Amylose (R00292, EC 2.4.1.11). Catalysed by glycogen synthase: GYS1 (101284496), GYS2 (101287552); glycogenin: GYG1 (101289834), GYG2 (101289938).
3. From the substrate of step 1: D-Glucose 1-phosphate <=> ADP-glucose. Reaction R00948. No gene is listed for this step.
4. ADP-glucose <=> Amylose. Reaction R02421. No gene is listed for this step.
5. Amylose <=> Starch (R02110, EC 2.4.1.18). Catalysed by 1,4-alpha-glucan branching enzyme: GBE1 (101273050).

## Lipoic acid biosynthesis, animals and bacteria, octanoyl-ACP => dihydrolipoyl-H => dihydrolipoyl-E2 (module M00883, complete in this genome)
1. Octanoyl-[acp] <=> [Glycine cleavage system H]-N6-octanoyl-L-lysine. Octanoyl-[acp] + Glycine cleavage system H <=> [Glycine cleavage system H]-N6-octanoyl-L-lysine + Acyl-carrier protein (R12428, EC 2.3.1.181). Catalysed by lipoyl(octanoyl) transferase 2: LIPT2 (101278503).
2. [Glycine cleavage system H]-N6-octanoyl-L-lysine <=> Dihydrolipoylprotein. [Glycine cleavage system H]-N6-octanoyl-L-lysine + [Fe-S] cluster scaffold protein carrying a [4Fe-4S]2+ cluster + 2 S-Adenosyl-L-methionine + 2 Reduced [2Fe-2S] ferredoxin + 8 H+ <=> Dihydrolipoylprotein + [Fe-S] cluster scaffold protein + 2 Hydrogen sulfide + 4 Fe2+ + 2 L-Methionine + 2 5'-Deoxyadenosine + 2 Oxidized [2Fe-2S] ferredoxin (R12424, EC 2.8.1.8). Catalysed by lipoyl synthase: LIAS (101282799).
3. Dihydrolipoylprotein <=> Enzyme N6-(dihydrolipoyl)lysine. Dihydrolipoylprotein + Lipoyl-carrier protein E2 <=> Glycine cleavage system H + Enzyme N6-(dihydrolipoyl)lysine (R12432, EC 2.3.1.204). Catalysed by lipoyltransferase 1: LIPT1 (101283106).

## Betaine metabolism, animals, betaine => glycine (module M00974, complete in this genome)
1. Betaine <=> N,N-Dimethylglycine. Betaine + L-Homocysteine <=> N,N-Dimethylglycine + L-Methionine (R02821, EC 2.1.1.5). Catalysed by betaine-homocysteine S-methyltransferase: BHMT (101282223).
2. N,N-Dimethylglycine <=> Sarcosine. N,N-Dimethylglycine + Tetrahydrofolate + Electron-transferring flavoprotein <=> Sarcosine + 5,10-Methylenetetrahydrofolate + Reduced electron-transferring flavoprotein (R01565, EC 1.5.8.4). Catalysed by dimethylglycine dehydrogenase: DMGDH (101281736).
3. Sarcosine <=> Glycine. Sarcosine + Tetrahydrofolate + Electron-transferring flavoprotein <=> Glycine + 5,10-Methylenetetrahydrofolate + Reduced electron-transferring flavoprotein (R00611, EC 1.5.8.3). Catalysed by sarcosine dehydrogenase: SARDH (101269445).

## GDP-Man biosynthesis, Man => GDP-Man (module M01015, complete in this genome)
1. D-Mannose <=> D-Mannose 6-phosphate. ATP + D-Mannose <=> ADP + D-Mannose 6-phosphate (R01326, EC 2.7.1.1). Catalysed by hexokinase: HK1, HKDC1, HK2, HK3.
2. D-Mannose 6-phosphate <=> D-Mannose 1-phosphate (R01818, EC 5.4.2.8). Catalysed by phosphomannomutase: PMM1 (101269651), PMM2 (101272092).
3. D-Mannose 1-phosphate <=> GDP-mannose. GTP + D-Mannose 1-phosphate <=> Diphosphate + GDP-mannose (R00885, EC 2.7.7.13). Catalysed by mannose-1-phosphate guanylyltransferase: GMPPB (101277237), GMPPA (101281037).

## GABA biosynthesis, eukaryotes, putrescine => GABA (module M00135, complete in this genome)
1. Putrescine <=> N-Acetylputrescine. Reaction R01156. No gene is listed for this step.
2. N-Acetylputrescine <=> N4-Acetylaminobutanal. N-Acetylputrescine + H2O + Oxygen <=> N4-Acetylaminobutanal + Ammonia + Hydrogen peroxide (R04025, EC 1.4.3.4). Catalysed by monoamine oxidase: MAOB (101272484), 101272725.
3. N4-Acetylaminobutanal <=> 4-Acetamidobutanoate. N4-Acetylaminobutanal + NAD+ + H2O <=> 4-Acetamidobutanoate + NADH + H+ (R05050, EC 1.2.1.3). Catalysed by aldehyde dehydrogenase (NAD+): ALDH3A2 (101273603), ALDH16A1 (101279562), ALDH1B1 (101282652), ALDH2 (101284956); aldehyde dehydrogenase family 9 member A1: ALDH9A1 (101290165); aldehyde dehydrogenase family 7 member A1: ALDH7A1.
4. 4-Acetamidobutanoate <=> 4-Aminobutanoate. Reaction R01987. No gene is listed for this step.

## Lactosylceramide biosynthesis (module M00066, complete in this genome)
1. N-Acylsphingosine <=> Glucosylceramide. UDP-glucose + N-Acylsphingosine <=> UDP + Glucosylceramide (R01497, EC 2.4.1.80). Catalysed by ceramide glucosyltransferase: UGCG (101272749).
2. Glucosylceramide <=> Lactosylceramide. Glucosylceramide + UDP-alpha-D-galactose <=> Lactosylceramide + UDP (R03354, EC 2.4.1.274). Catalysed by beta-1,4-galactosyltransferase 6: B4GALT6 (101289247); beta-1,4-galactosyltransferase 5: B4GALT5 (101285566), 101289197.

## Glutathione biosynthesis, glutamate => glutathione (module M00118, complete in this genome)
1. L-Glutamate <=> gamma-L-Glutamyl-L-cysteine. ATP + L-Glutamate + L-Cysteine <=> ADP + Orthophosphate + gamma-L-Glutamyl-L-cysteine (R00894, EC 6.3.2.2). Catalysed by glutamate---cysteine ligase catalytic subunit: GCLC (101269295); glutamate---cysteine ligase regulatory subunit: GCLM (101273490).
2. gamma-L-Glutamyl-L-cysteine <=> Glutathione. ATP + gamma-L-Glutamyl-L-cysteine + Glycine <=> ADP + Orthophosphate + Glutathione (R00497, EC 6.3.2.3). Catalysed by glutathione synthase: GSS (101282731).

## Cholecalciferol biosynthesis (module M00103, complete in this genome)
1. 7-Dehydrocholesterol <=> Vitamin D3. 7-Dehydrocholesterol + hn <=> Vitamin D3 (R03311). Non-enzymatic.
2. Vitamin D3 <=> Calcidiol. Calcidiol + [Oxidized NADPH---hemoprotein reductase] + H2O <=> Vitamin D3 + [Reduced NADPH---hemoprotein reductase] + Oxygen (R03611, EC 1.14.14.24). Catalysed by vitamin D 25-hydroxylase: 101270072.
3. Calcidiol <=> Calcitriol. Calcidiol + 2 Reduced adrenal ferredoxin + 2 H+ + Oxygen <=> Calcitriol + Oxidized adrenal ferredoxin + H2O (R03610, EC 1.14.15.18). Catalysed by calcidiol 1-monooxygenase (25-hydroxyvitamin D3 1alpha-hydroxylase): 101284262.

## Sphingosine degradation (module M00100, complete in this genome)
1. Sphingosine <=> Sphingosine 1-phosphate. Sphingosine + ATP <=> Sphingosine 1-phosphate + ADP (R01926, EC 2.7.1.91). Catalysed by sphingosine kinase: SPHK1 (101286291), SPHK2 (101289072).
2. Sphingosine 1-phosphate <=> Ethanolamine phosphate. Sphingosine 1-phosphate <=> Ethanolamine phosphate + Hexadecenal (R06516, EC 4.1.2.27). Catalysed by sphinganine-1-phosphate aldolase: SGPL1 (101288258).

## Glycosphingolipid biosynthesis, globo-series, LacCer => Gb4Cer (module M00068, complete in this genome)
1. Lactosylceramide <=> Globotriaosylceramide. UDP-D-galactose + Lactosylceramide <=> UDP + Globotriaosylceramide (R05960, EC 2.4.1.228). Catalysed by lactosylceramide 4-alpha-galactosyltransferase: A4GALT (101275372).
2. Globotriaosylceramide <=> Globoside. UDP-N-acetyl-D-galactosamine + Globotriaosylceramide <=> UDP + Globoside (R05962, EC 2.4.1.79). Catalysed by galactosylgalactosylglucosylceramide beta-D-acetylgalactosaminyltransferase: B3GALNT1 (101281290).

## Glycosphingolipid biosynthesis, lacto-series, LacCer => Lc4Cer (module M00070, complete in this genome)
1. Lactosylceramide <=> Lc3Cer. UDP-N-acetyl-D-glucosamine + Lactosylceramide <=> UDP + Lc3Cer (R05971, EC 2.4.1.206). Catalysed by beta-1,3-N-acetylglucosaminyltransferase 5: B3GNT5 (101288601).
2. Lc3Cer <=> Lc4Cer. UDP-D-galactose + Lc3Cer <=> UDP + Lc4Cer (R06006, EC 2.4.1.86). Catalysed by beta-1,3-galactosyltransferase 5: B3GALT5 (125960259); beta-1,3-galactosyltransferase 1: B3GALT1 (101281564); beta-1,3-galactosyltransferase 2: B3GALT2 (101286633).

## Glycogen degradation, glycogen => glucose-6P (module M00855, complete in this genome)
1. Starch <=> D-Glucose 1-phosphate. Starch + Orthophosphate <=> Amylose + D-Glucose 1-phosphate (R02111, EC 2.4.1.1). Catalysed by glycogen phosphorylase: PYGL (101269285), PYGM (101279103), PYGB (101287131); glycogen debranching enzyme: AGL (101281941).
2. D-Glucose 1-phosphate <=> D-Glucose 6-phosphate (R08639, EC 5.4.2.2). Catalysed by phosphoglucomutase: PGM1 (101273982).

## GDP-L-Fuc biosynthesis, GDP-Man => GDP-L-Fuc (module M01016, complete in this genome)
1. GDP-mannose <=> GDP-4-dehydro-6-deoxy-D-mannose. GDP-mannose <=> GDP-4-dehydro-6-deoxy-D-mannose + H2O (R00888, EC 4.2.1.47). Catalysed by GDPmannose 4,6-dehydratase: GMDS (101269337).
2. GDP-4-dehydro-6-deoxy-D-mannose <=> GDP-L-fucose. GDP-L-fucose + NADP+ <=> GDP-4-dehydro-6-deoxy-D-mannose + NADPH + H+ (R05692, EC 1.1.1.271). Catalysed by GDP-L-fucose synthase: GFUS (101280120).

## GDP-L-Fuc biosynthesis, L-Fuc => GDP-L-Fuc (module M01001, complete in this genome)
1. L-Fucose <=> L-Fucose 1-phosphate. ATP + L-Fucose <=> ADP + L-Fucose 1-phosphate (R03161, EC 2.7.1.52). Catalysed by fucokinase: FCSK (101282658).
2. L-Fucose 1-phosphate <=> GDP-L-fucose. GTP + L-Fucose 1-phosphate <=> Diphosphate + GDP-L-fucose (R01951, EC 2.7.7.30). Catalysed by fucose-1-phosphate guanylyltransferase: FPGT (105747714).

## Bile acid biosynthesis, cholesterol => cholate/chenodeoxycholate (module M00104, partly present)
1. Cholesterol <=> 7alpha-Hydroxycholesterol. Cholesterol + Oxygen + [Reduced NADPH---hemoprotein reductase] <=> 7alpha-Hydroxycholesterol + [Oxidized NADPH---hemoprotein reductase] + H2O (R01463, EC 1.14.14.23). Catalysed by cholesterol 7alpha-monooxygenase: 101277445.
2. 7alpha-Hydroxycholesterol <=> 7alpha-Hydroxycholest-4-en-3-one. 7alpha-Hydroxycholesterol + NAD+ <=> 7alpha-Hydroxycholest-4-en-3-one + NADH + H+ (R04263, EC 1.1.1.181). Catalysed by cholest-5-ene-3beta,7alpha-diol 3beta-dehydrogenase: HSD3B7 (101283577).
3. 7alpha-Hydroxycholest-4-en-3-one <=> 4-Cholesten-7alpha,12alpha-diol-3-one. 7alpha-Hydroxycholest-4-en-3-one + [Reduced NADPH---hemoprotein reductase] + Oxygen <=> 4-Cholesten-7alpha,12alpha-diol-3-one + [Oxidized NADPH---hemoprotein reductase] + H2O (R04826, EC 1.14.14.139). Catalysed by sterol 12-alpha-hydroxylase: 101285967.
4. 4-Cholesten-7alpha,12alpha-diol-3-one <=> 7alpha,12alpha-Dihydroxy-5beta-cholestan-3-one. 7alpha,12alpha-Dihydroxy-5beta-cholestan-3-one + NADP+ <=> 4-Cholesten-7alpha,12alpha-diol-3-one + NADPH + H+ (R04823, EC 1.3.1.3). Catalysed by 3-oxo-5-beta-steroid 4-dehydrogenase: AKR1D1 (101283232).
5. 7alpha,12alpha-Dihydroxy-5beta-cholestan-3-one <=> 3alpha,7alpha,12alpha-Trihydroxy-5beta-cholestane. Reaction R04824 or R04825. No gene is listed for this step.
6. 3alpha,7alpha,12alpha-Trihydroxy-5beta-cholestane <=> 3alpha,7alpha,12alpha,26-Tetrahydroxy-5beta-cholestane. 3alpha,7alpha,12alpha-Trihydroxy-5beta-cholestane + Oxygen + 2 H+ + 2 Reduced adrenal ferredoxin <=> 3alpha,7alpha,12alpha,26-Tetrahydroxy-5beta-cholestane + H2O + 2 Oxidized adrenal ferredoxin (R04807, EC 1.14.15.15). Catalysed by cholestanetriol 26-monooxygenase: 101288855.
7. 3alpha,7alpha,12alpha,26-Tetrahydroxy-5beta-cholestane <=> 3alpha,7alpha,12alpha-Trihydroxy-5beta-cholestan-26-al (R08759, EC 1.14.15.15). Catalysed by cholestanetriol 26-monooxygenase: 101288855.
8. 3alpha,7alpha,12alpha-Trihydroxy-5beta-cholestan-26-al <=> 3alpha,7alpha,12alpha-Trihydroxy-5beta-cholestanoate. 3alpha,7alpha,12alpha-Trihydroxy-5beta-cholestan-26-al + Oxygen + 2 H+ + 2 Reduced adrenal ferredoxin <=> 3alpha,7alpha,12alpha-Trihydroxy-5beta-cholestanoate + H2O + 2 Oxidized adrenal ferredoxin (R08761, EC 1.14.15.15). Catalysed by cholestanetriol 26-monooxygenase: 101288855.
9. 3alpha,7alpha,12alpha-Trihydroxy-5beta-cholestanoate <=> (25R)-3alpha,7alpha,12alpha-Trihydroxy-5beta-cholestan-26-oyl-CoA. 3alpha,7alpha,12alpha-Trihydroxy-5beta-cholestanoate + ATP + CoA <=> (25R)-3alpha,7alpha,12alpha-Trihydroxy-5beta-cholestan-26-oyl-CoA + AMP + Diphosphate (R08733, EC 6.2.1.7). Catalysed by solute carrier family 27 (fatty acid transporter), member 5: SLC27A5.
10. (25R)-3alpha,7alpha,12alpha-Trihydroxy-5beta-cholestan-26-oyl-CoA <=> (25S)-3alpha,7alpha,12alpha-Trihydroxy-5beta-cholestan-26-oyl-CoA (R08734, EC 5.1.99.4). Catalysed by alpha-methylacyl-CoA racemase: AMACR (101278145).
11. (25S)-3alpha,7alpha,12alpha-Trihydroxy-5beta-cholestan-26-oyl-CoA <=> (24E)-3alpha,7alpha,12alpha-Trihydroxy-5beta-cholest-24-enoyl-CoA. Reaction R08735 (ACOX2), as in step 1 of module M00862.
12. (24E)-3alpha,7alpha,12alpha-Trihydroxy-5beta-cholest-24-enoyl-CoA <=> (24R,25R)-3alpha,7alpha,12alpha,24-Tetrahydroxy-5beta-cholestanoyl-CoA. Reaction R04813 (HSD17B4), as in step 2 of module M00862.
13. (24R,25R)-3alpha,7alpha,12alpha,24-Tetrahydroxy-5beta-cholestanoyl-CoA <=> 3alpha,7alpha,12alpha-Trihydroxy-5beta-24-oxocholestanoyl-CoA. Reaction R04812 (HSD17B4), as in step 3 of module M00862.
14. 3alpha,7alpha,12alpha-Trihydroxy-5beta-24-oxocholestanoyl-CoA <=> Choloyl-CoA. Reaction R03719 (SCP2), as in step 4 of module M00862.
15. Choloyl-CoA <=> Cholic acid. Choloyl-CoA + H2O <=> Cholic acid + CoA (R07296, EC 3.1.2.27). Catalysed by bile acid-CoA:amino acid N-acyltransferase: 101284164, 101284403; acyl-CoA thioesterase 8: ACOT8 (101275178).
16. From the product of step 2: 7alpha-Hydroxycholest-4-en-3-one <=> 7alpha-Hydroxy-5beta-cholestan-3-one. 7alpha-Hydroxy-5beta-cholestan-3-one + NADP+ <=> 7alpha-Hydroxycholest-4-en-3-one + NADPH + H+ (R04817, EC 1.3.1.3). Catalysed by 3-oxo-5-beta-steroid 4-dehydrogenase: AKR1D1.
17. 7alpha-Hydroxy-5beta-cholestan-3-one <=> 3alpha,7alpha-Dihydroxy-5beta-cholestane. Reaction R04818 or R04819. No gene is listed for this step.
18. 3alpha,7alpha-Dihydroxy-5beta-cholestane <=> 3alpha,7alpha,26-Trihydroxy-5beta-cholestane. 3alpha,7alpha-Dihydroxy-5beta-cholestane + Oxygen + 2 H+ + 2 Reduced adrenal ferredoxin <=> 3alpha,7alpha,26-Trihydroxy-5beta-cholestane + H2O + 2 Oxidized adrenal ferredoxin (R04806, EC 1.14.15.15). Catalysed by cholestanetriol 26-monooxygenase: 101288855.
19. 3alpha,7alpha,26-Trihydroxy-5beta-cholestane <=> 3alpha,7alpha-Dihydroxy-5beta-cholestan-26-al (R08758, EC 1.14.15.15). Catalysed by cholestanetriol 26-monooxygenase: 101288855.
20. 3alpha,7alpha-Dihydroxy-5beta-cholestan-26-al <=> 3alpha,7alpha-Dihydroxy-5beta-cholestanate. 3alpha,7alpha-Dihydroxy-5beta-cholestan-26-al + Oxygen + 2 H+ + 2 Reduced adrenal ferredoxin <=> 3alpha,7alpha-Dihydroxy-5beta-cholestanate + H2O + 2 Oxidized adrenal ferredoxin (R08760, EC 1.14.15.15). Catalysed by cholestanetriol 26-monooxygenase: 101288855.
21. 3alpha,7alpha-Dihydroxy-5beta-cholestanate <=> (25R)-3alpha,7alpha-Dihydroxy-5beta-cholestanoyl-CoA. 3alpha,7alpha-Dihydroxy-5beta-cholestanate + ATP + CoA <=> (25R)-3alpha,7alpha-Dihydroxy-5beta-cholestanoyl-CoA + AMP + Diphosphate (R08738, EC 6.2.1.7). Catalysed by solute carrier family 27 (fatty acid transporter), member 5: SLC27A5.
22. (25R)-3alpha,7alpha-Dihydroxy-5beta-cholestanoyl-CoA <=> (25S)-3alpha,7alpha-Dihydroxy-5beta-cholestanoyl-CoA (R08739, EC 5.1.99.4). Catalysed by alpha-methylacyl-CoA racemase: AMACR.
23. (25S)-3alpha,7alpha-Dihydroxy-5beta-cholestanoyl-CoA <=> (24E)-3alpha,7alpha-Dihydroxy-5beta-cholest-24-enoyl-CoA. Reaction R08740 (ACOX2), as in step 5 of module M00862.
24. (24E)-3alpha,7alpha-Dihydroxy-5beta-cholest-24-enoyl-CoA <=> (24R,25R)-3alpha,7alpha,24-Trihydroxy-5beta-cholestanoyl-CoA. Reaction R04809 (HSD17B4), as in step 6 of module M00862.
25. (24R,25R)-3alpha,7alpha,24-Trihydroxy-5beta-cholestanoyl-CoA <=> 3alpha,7alpha-Dihydroxy-5beta-24-oxocholestanoyl-CoA. Reaction R04810 (HSD17B4), as in step 7 of module M00862.
26. 3alpha,7alpha-Dihydroxy-5beta-24-oxocholestanoyl-CoA <=> Chenodeoxycholoyl-CoA. Reaction R04811 (SCP2), as in step 8 of module M00862.
27. Chenodeoxycholoyl-CoA <=> Chenodeoxycholate. Chenodeoxycholate + CoA <=> Chenodeoxycholoyl-CoA + H2O (R03974, EC 3.1.2.27). Catalysed by bile acid-CoA:amino acid N-acyltransferase: 101284164, 101284403; acyl-CoA thioesterase 8: ACOT8.

## Photorespiration (module M00532, partly present)
1. D-Ribulose 1,5-bisphosphate <=> 2-Phosphoglycolate + 3-Phospho-D-glycerate. Reaction R03140. No gene is listed for this step.
2. 2-Phosphoglycolate <=> Glycolate. 2-Phosphoglycolate + H2O <=> Glycolate + Orthophosphate (R01334, EC 3.1.3.18). Catalysed by phosphoglycolate phosphatase: PGP (101274593).
3. Glycolate + Oxygen <=> Glyoxylate + Hydrogen peroxide (R00475, EC 1.1.3.15). Catalysed by (S)-2-hydroxy-acid oxidase: HAO1 (101270059), HAO2 (101284036).
4. Hydrogen peroxide => Oxygen. 2 Hydrogen peroxide <=> Oxygen + 2 H2O (R00009, EC 1.11.1.6). Catalysed by catalase: CAT (101272225).
5. From the product of step 3: Glyoxylate + L-Glutamate <=> 2-Oxoglutarate + Glycine. Glycine + 2-Oxoglutarate <=> Glyoxylate + L-Glutamate (R00372, EC 2.6.1.44). Catalysed by alanine-glyoxylate transaminase / (R)-3-amino-2-methylpropionate-pyruvate transaminase: AGXT2 (101275910); alanine-glyoxylate transaminase / serine-glyoxylate transaminase / serine-pyruvate transaminase: AGXT (101288519).
Alternative to step 5: Glyoxylate <=> Glycine. L-Alanine + Glyoxylate <=> Pyruvate + Glycine (R00369, EC 2.6.1.44). Catalysed by alanine-glyoxylate transaminase / (R)-3-amino-2-methylpropionate-pyruvate transaminase: AGXT2; alanine-glyoxylate transaminase / serine-glyoxylate transaminase / serine-pyruvate transaminase: AGXT.
6. Glycine <=> L-Serine. Reaction R00945 (SHMT2, SHMT1), as in step 1 of module M00141.
7. L-Serine + Glyoxylate <=> Hydroxypyruvate + Glycine (R00588, EC 2.6.1.45). Catalysed by alanine-glyoxylate transaminase / serine-glyoxylate transaminase / serine-pyruvate transaminase: AGXT.
8. Hydroxypyruvate <=> D-Glycerate. D-Glycerate + NAD+ <=> Hydroxypyruvate + NADH + H+ (R01388, EC 1.1.1.81). Catalysed by glyoxylate/hydroxypyruvate reductase: GRHPR (101280139). Alternatively: D-Glycerate + NADP+ <=> Hydroxypyruvate + NADPH + H+ (R01392, EC 1.1.1.79, 1.1.1.81). Catalysed by glyoxylate/hydroxypyruvate reductase: GRHPR.
9. D-Glycerate <=> 3-Phospho-D-glycerate. Reaction R01514. No gene is listed for this step.
10. From the product of step 7: Glycine <=> Ammonia. Reaction R01221 (GLDC, DLD, AMT, 101271932, GCSH, 105748448), as in step 4 of module M00621.

## Tetrahydrofolate biosynthesis, GTP => THF (module M00126, partly present)
1. GTP <=> Formamidopyrimidine nucleoside triphosphate. Reaction R00428 (GCH1), as in step 1 of module M00842.
2. Formamidopyrimidine nucleoside triphosphate <=> 2,5-Diaminopyrimidine nucleoside triphosphate. Reaction R05046 (GCH1), as in step 2 of module M00842.
3. 2,5-Diaminopyrimidine nucleoside triphosphate <=> 2,5-Diamino-6-(5'-triphosphoryl-3',4'-trihydroxy-2'-oxopentyl)-amino-4-oxopyrimidine. Reaction R05048 (GCH1), as in step 3 of module M00842.
4. 2,5-Diamino-6-(5'-triphosphoryl-3',4'-trihydroxy-2'-oxopentyl)-amino-4-oxopyrimidine <=> 7,8-Dihydroneopterin 3'-triphosphate. Reaction R04639 (GCH1), as in step 4 of module M00842.
5. 7,8-Dihydroneopterin 3'-triphosphate <=> Dihydroneopterin phosphate. Reaction R04638. No gene is listed for this step.
6. Dihydroneopterin phosphate <=> 7,8-Dihydroneopterin. Reaction R04621. No gene is listed for this step.
Alternative to steps 5-6: 7,8-Dihydroneopterin 3'-triphosphate <=> 7,8-Dihydroneopterin. 7,8-Dihydroneopterin 3'-triphosphate + 3 H2O <=> 7,8-Dihydroneopterin + 3 Orthophosphate (R04620, EC 3.1.3.1). Catalysed by alkaline phosphatase: ALPI (101274631), ALPL (101289722).
7. 7,8-Dihydroneopterin <=> 6-(Hydroxymethyl)-7,8-dihydropterin. Reaction R03504. No gene is listed for this step.
8. 6-(Hydroxymethyl)-7,8-dihydropterin <=> 6-Hydroxymethyl-7,8-dihydropterin diphosphate. Reaction R03503. No gene is listed for this step.
9. From the product of step 7: 6-(Hydroxymethyl)-7,8-dihydropterin <=> Dihydropteroate. Reaction R03066. No gene is listed for this step.
10. From the product of step 8: 6-Hydroxymethyl-7,8-dihydropterin diphosphate <=> Dihydropteroate. Reaction R03067. No gene is listed for this step.
11. Dihydropteroate <=> Dihydrofolate. ATP + Dihydropteroate + L-Glutamate <=> ADP + Orthophosphate + Dihydrofolate (R02237, EC 6.3.2.17). Catalysed by folylpolyglutamate synthase: FPGS (101280135).
12. Dihydrofolate <=> Tetrahydrofolate. Tetrahydrofolate + NAD+ <=> Dihydrofolate + NADH + H+ (R00936, EC 1.5.1.3). Catalysed by dihydrofolate reductase: 101271220, 101279308, DHFR (101286743), 117200946, 125964262. Alternatively: Tetrahydrofolate + NADP+ <=> Dihydrofolate + NADPH + H+ (R00939, EC 1.5.1.3). Catalysed by dihydrofolate reductase: 101271220, 101279308, DHFR, 117200946, 125964262.

## De novo pyrimidine biosynthesis, glutamine (+ PRPP) => UMP (module M00051, partly present)
1. L-Glutamine <=> Carbamoyl phosphate. 2 ATP + L-Glutamine + HCO3- + H2O <=> 2 ADP + Orthophosphate + L-Glutamate + Carbamoyl phosphate (R00575, EC 6.3.5.5). Catalysed by carbamoyl-phosphate synthase / aspartate carbamoyltransferase / dihydroorotase: CAD (101271999).
2. Carbamoyl phosphate <=> N-Carbamoyl-L-aspartate. Carbamoyl phosphate + L-Aspartate <=> Orthophosphate + N-Carbamoyl-L-aspartate (R01397, EC 2.1.3.2). Catalysed by carbamoyl-phosphate synthase / aspartate carbamoyltransferase / dihydroorotase: CAD.
3. N-Carbamoyl-L-aspartate <=> (S)-Dihydroorotate. (S)-Dihydroorotate + H2O <=> N-Carbamoyl-L-aspartate (R01993, EC 3.5.2.3). Catalysed by carbamoyl-phosphate synthase / aspartate carbamoyltransferase / dihydroorotase: CAD.
4. (S)-Dihydroorotate <=> Orotate. (S)-Dihydroorotate + Quinone <=> Orotate + Hydroquinone (R01868, EC 1.3.5.2). Catalysed by dihydroorotate dehydrogenase: DHODH (101273203).
5. Orotate + 5-Phospho-alpha-D-ribose 1-diphosphate <=> Orotidine 5'-phosphate. Orotidine 5'-phosphate + Diphosphate <=> Orotate + 5-Phospho-alpha-D-ribose 1-diphosphate (R01870, EC 2.4.2.10). Catalysed by uridine monophosphate synthetase: UMPS (101280856).
6. Orotidine 5'-phosphate <=> UMP. Orotidine 5'-phosphate <=> UMP + CO2 (R00965, EC 4.1.1.23). Catalysed by uridine monophosphate synthetase: UMPS.

## Malonate semialdehyde pathway, propanoyl-CoA => acetyl-CoA (module M00013, partly present)
1. Propanoyl-CoA <=> Propenoyl-CoA. Electron-transferring flavoprotein + Propanoyl-CoA <=> Reduced electron-transferring flavoprotein + Propenoyl-CoA (R04432, EC 1.3.8.1). Catalysed by butyryl-CoA dehydrogenase: ACADS. Alternatively: Propanoyl-CoA + Oxygen <=> Propenoyl-CoA + Hydrogen peroxide (R12356, EC 1.3.3.6). Catalysed by acyl-CoA oxidase: ACOX1, ACOX3.
2. Propenoyl-CoA <=> 3-Hydroxypropionyl-CoA. 3-Hydroxypropionyl-CoA <=> Propenoyl-CoA + H2O (R03045, EC 4.2.1.17). Catalysed by enoyl-CoA hydratase: ECHS1; enoyl-CoA hydratase / 3-hydroxyacyl-CoA dehydrogenase / 3,2-trans-enoyl-CoA isomerase: EHHADH; enoyl-CoA hydratase / long-chain 3-hydroxyacyl-CoA dehydrogenase: HADHA.
